Lactobacillus sakei strain RI-410 (Tjmoutinho/Lactobacillus): Reactions with no subsystem (part 2 of 2)
Organism: Latilactobacillus sakei
259 reactions and 192 genes.

reaction | equation | compartment | EC | gene rule | PMID
8-methyl-decanoyl-ACP:malonyl-[acyl-carrier-protein] C-acyltransferase (decarboxylating) | Malonyl-acyl-carrierprotein- + 8-methyl-decanoyl-ACP -> CO2 + ACP + 10-methyl-3-oxo-dodecanoyl-ACP | cytosol | 2.3.1.0 | 1599__SBML_DOT)SBML_DOT__peg_._1534 and 1599__SBML_DOT)SBML_DOT__peg_._1538 | -
10-methyl-3-oxo-dodecanoyl-ACP:NADP+ oxidoreductase | NADPH + H+ + 10-methyl-3-oxo-dodecanoyl-ACP -> NADP + 10-methyl-3-hydroxy-dodecanoyl-ACP | cytosol | 1.1.1.0 | - | -
10-methyl-3-hydroxy-dodecanoyl-ACP hydro-lyase | 10-methyl-3-hydroxy-dodecanoyl-ACP -> H2O + 10-methyl-trans-dodec-2-enoyl-ACP | cytosol | 4.2.1.0 | - | -
10-methyl-trans-dodec-2-enoyl-ACP:NAD+ oxidoreductase (A-specific) | NADH + H+ + 10-methyl-trans-dodec-2-enoyl-ACP -> NAD + 10-methyl-dodecanoyl-ACP | cytosol | 1.3.1.0 | 1599__SBML_DOT)SBML_DOT__peg_._1528 | -
10-methyl-dodecanoyl-ACP:malonyl-[acyl-carrier-protein] C-acyltransferase (decarboxylating) | Malonyl-acyl-carrierprotein- + 10-methyl-dodecanoyl-ACP -> CO2 + ACP + 12-methyl-3-oxo-tetra-decanoyl-ACP | cytosol | 2.3.1.0 | 1599__SBML_DOT)SBML_DOT__peg_._1534 and 1599__SBML_DOT)SBML_DOT__peg_._1538 | -
12-methyl-3-oxo-tetra-decanoyl-ACP:NADP+ oxidoreductase | NADPH + H+ + 12-methyl-3-oxo-tetra-decanoyl-ACP -> NADP + 12-methyl-3-hydroxy-tetra-decanoyl-ACP | cytosol | 1.1.1.0 | - | -
12-methyl-3-hydroxy-tetra-decanoyl-ACP hydro-lyase | 12-methyl-3-hydroxy-tetra-decanoyl-ACP -> H2O + 12-methyl-trans-tetra-dec-2-enoyl-ACP | cytosol | 4.2.1.0 | - | -
12-methyl-trans-tetra-dec-2-enoyl-ACP:NAD+ oxidoreductase (A-specific) | NADH + H+ + 12-methyl-trans-tetra-dec-2-enoyl-ACP -> NAD + 12-methyl-tetra-decanoyl-ACP | cytosol | 1.3.1.0 | 1599__SBML_DOT)SBML_DOT__peg_._1528 | -
12-methyl-tetra-decanoyl-ACP:malonyl-[acyl-carrier-protein] C-acyltransferase (decarboxylating) | Malonyl-acyl-carrierprotein- + 12-methyl-tetra-decanoyl-ACP -> CO2 + ACP + 14-methyl-3-oxo-hexa-decanoyl-ACP | cytosol | 2.3.1.0 | 1599__SBML_DOT)SBML_DOT__peg_._1534 and 1599__SBML_DOT)SBML_DOT__peg_._1538 | -
14-methyl-3-oxo-hexa-decanoyl-ACP:NADP+ oxidoreductase | NADPH + H+ + 14-methyl-3-oxo-hexa-decanoyl-ACP -> NADP + 14-methyl-3-hydroxy-hexa-decanoyl-ACP | cytosol | 1.1.1.0 | - | -
14-methyl-3-hydroxy-hexa-decanoyl-ACP hydro-lyase | 14-methyl-3-hydroxy-hexa-decanoyl-ACP -> H2O + 14-methyl-trans-hexa-dec-2-enoyl-ACP | cytosol | 4.2.1.0 | - | -
14-methyl-trans-hexa-dec-2-enoyl-ACP:NAD+ oxidoreductase (A-specific) | NADH + H+ + 14-methyl-trans-hexa-dec-2-enoyl-ACP -> NAD + 14-methyl-hexa-decanoyl-ACP | cytosol | 1.3.1.0 | 1599__SBML_DOT)SBML_DOT__peg_._1528 | -
DNA replication | -> DNA replication | cytosol | - | (1599__SBML_DOT)SBML_DOT__peg_._154 or 1599__SBML_DOT)SBML_DOT__peg_._252) and 1599__SBML_DOT)SBML_DOT__peg_._1445 and 1599__SBML_DOT)SBML_DOT__peg_._147 and 1599__SBML_DOT)SBML_DOT__peg_._148 and 1599__SBML_DOT)SBML_DOT__peg_._151 and 1599__SBML_DOT)SBML_DOT__peg_._152 and 1599__SBML_DOT)SBML_DOT__peg_._1625 and 1599__SBML_DOT)SBML_DOT__peg_._1633 and 1599__SBML_DOT)SBML_DOT__peg_._1634 and 1599__SBML_DOT)SBML_DOT__peg_._1644 and 1599__SBML_DOT)SBML_DOT__peg_._1667 and 1599__SBML_DOT)SBML_DOT__peg_._1679 and 1599__SBML_DOT)SBML_DOT__peg_._1680 and 1599__SBML_DOT)SBML_DOT__peg_._27 and 1599__SBML_DOT)SBML_DOT__peg_._33 and 1599__SBML_DOT)SBML_DOT__peg_._436 and 1599__SBML_DOT)SBML_DOT__peg_._590 and 1599__SBML_DOT)SBML_DOT__peg_._610 and 1599__SBML_DOT)SBML_DOT__peg_._773 | -
ATP:D-ribose-5-phosphate 1-phosphotransferase | ATP + H+ + ribose-5-phosphate <-> ADP + Ribose 1,5-bisphosphate | cytosol | 2.7.1.18 | 1599__SBML_DOT)SBML_DOT__peg_._832 | -
isopentadecanoyl-lipoteichoic acid synthesis (n=24), linked, glucose substituted | 24 UDP-glucose + Isopentadecanoyllipoteichoic acid (n=24), linked, unsubstituted <-> 24 UDP + Isopentadecanoyllipoteichoic acid (n=24), linked, glucose substituted | cytosol | 2.4.1.52 | 1599__SBML_DOT)SBML_DOT__peg_._1005 | -
isohexadecanoyl-phosphatidate cytidylyltransferase | CTP + 1,2-diisohexadecanoyl-sn-glycerol 3-phosphate <-> PPi + H+ + CDP-1,2-diisohexadecanoylglycerol | cytosol | 2.7.7.41 | 1599__SBML_DOT)SBML_DOT__peg_._335 | -
rxn03463 | CMP-N-acetylneuraminate + GT1a <-> CMP + H+ + GQ1 | cytosol | 2.4.99.8 | 1599__SBML_DOT)SBML_DOT__peg_._619 | -
Acylneuraminyl hydrolase | Neu5Ac + GT1b <-> H2O + GQ1 | cytosol | 3.2.1.18 | 1599__SBML_DOT)SBML_DOT__peg_._1822 | -
Lactose galactohydrolase | H2O + LACT <-> D-Glucose + Galactose | cytosol | 3.2.1.108, 3.2.1.23 | 1599__SBML_DOT)SBML_DOT__peg_._494 or (1599__SBML_DOT)SBML_DOT__peg_._495 or 1599__SBML_DOT)SBML_DOT__peg_._496) | -
D-Glucose-1-phosphate:D-glucose-1-phosphate 6-phosphotransferase | 2 H+ + 2 Glucose-1-phosphate <-> D-Glucose + D-glucose-1,6-biphosphate | cytosol | 2.7.1.41 | 1599__SBML_DOT)SBML_DOT__peg_._130 | -
D-glucose aldose-ketose-isomerase | D-Glucose <-> D-Fructose | cytosol | 5.3.1.5 | 1599__SBML_DOT)SBML_DOT__peg_._1802 or 1599__SBML_DOT)SBML_DOT__peg_._911 | -
ATP:D-fructose 6-phosphotransferase | ATP + D-Fructose <-> ADP + H+ + D-fructose-6-phosphate | cytosol | 2.7.1.1, 2.7.1.4 | 1599__SBML_DOT)SBML_DOT__peg_._1041 | -
ITP:D-fructose-6-phosphate 1-phosphotransferase | ITP + D-fructose-6-phosphate <-> H+ + IDP + D-fructose-1,6-bisphosphate | cytosol | 2.7.1.11 | 1599__SBML_DOT)SBML_DOT__peg_._1057 | -
UTP:D-fructose-6-phosphate 1-phosphotransferase | UTP + D-fructose-6-phosphate <-> UDP + H+ + D-fructose-1,6-bisphosphate | cytosol | 2.7.1.11 | 1599__SBML_DOT)SBML_DOT__peg_._1057 | -
ADP:D-fructose-6-phosphate 1-phosphotransferase | ADP + D-fructose-6-phosphate <-> AMP + 2 H+ + D-fructose-1,6-bisphosphate | cytosol | 2.7.1.146 | 1599__SBML_DOT)SBML_DOT__peg_._1499 | -
CTP:D-fructose-6-phosphate 1-phosphotransferase | CTP + D-fructose-6-phosphate <-> H+ + CDP + D-fructose-1,6-bisphosphate | cytosol | 2.7.1.11 | 1599__SBML_DOT)SBML_DOT__peg_._1057 | -
D-mannose-6-phosphate aldose-ketose-isomerase | D-mannose-6-phosphate <-> D-fructose-6-phosphate | cytosol | 5.3.1.8 | 1599__SBML_DOT)SBML_DOT__peg_._824 | -
D-glucose-6-phosphate aldose-ketose-isomerase | D-glucose-6-phosphate <-> D-fructose-6-phosphate | cytosol | 5.3.1.9 | 1599__SBML_DOT)SBML_DOT__peg_._1802 or 1599__SBML_DOT)SBML_DOT__peg_._911 | -
beta-glucosidase (methyl-alpha-D-glucoside) | H2O + alpha-Methyl-D-glucoside <-> D-Glucose + Methanol | cytosol | 3.2.1.21 | 1599__SBML_DOT)SBML_DOT__peg_._1822 | -
beta-glucosidase | H2O + beta-Methylglucoside <-> D-Glucose + Methanol | cytosol | 3.2.1.21 | 1599__SBML_DOT)SBML_DOT__peg_._1822 | -
ATP:nucleoside-phosphate phosphotransferase | ATP + Nucleoside phosphate <-> ADP + NDP | cytosol | 2.7.4.4 | 1599__SBML_DOT)SBML_DOT__peg_._613 | -
myristoyl-lipoteichoic acid synthesis (n=24), unlinked, D-alanine substituted | 24 ATP + 24 D-Alanine + Myristoyllipoteichoic acid (n=24), linked, unsubstituted -> 24 PPi + 24 AMP + 50 H+ + Myristoyllipoteichoic acid (n=24), linked, D-alanine substituted | cytosol | - | 1599__SBML_DOT)SBML_DOT__peg_._89 | -
CDP-diacylglycerol synthetase (n-C14:1) | CTP + 1,2-ditetradec-7-enoyl-sn-glycerol 3-phosphate <-> PPi + H+ + CDP-1,2-ditetradec-7-enoylglycerol | cytosol | 2.7.7.41 | 1599__SBML_DOT)SBML_DOT__peg_._335 | -
quinone reductase | NADH + H+ + 2-Demethylmenaquinone 8 -> NAD + 2-Demethylmenaquinol 8 | cytosol | 1.6.5.2, 1.6.5.3 | 1599__SBML_DOT)SBML_DOT__peg_._1749 | -
ATP:sedoheptulose 1-phosphotransferase | ATP + Volemulose <-> ADP + Sedoheptulose 1-phosphate | cytosol | 2.7.1.3 | 1599__SBML_DOT)SBML_DOT__peg_._272 | -
reduced-riboflavin:NAD+ oxidoreductase | NADH + 2 H+ + Riboflavin <-> NAD + Reduced riboflavin | cytosol | 1.5.1.30, 1.5.1.41 | 1599__SBML_DOT)SBML_DOT__peg_._622 | -
2-Acetolactate carboxy-lyase | H+ + ALCTT -> CO2 + ACTN | cytosol | 4.1.1.5 | 1599__SBML_DOT)SBML_DOT__peg_._1674 | -
NAD kinase (dTTP) | NAD + TTP <-> NADP + H+ + dTDP | cytosol | 2.7.1.23 | 1599__SBML_DOT)SBML_DOT__peg_._1780 | -
methionyl aminopeptidase | H2O + gly-pro-L -> Glycine + L-Proline | cytosol | - | 1599__SBML_DOT)SBML_DOT__peg_._809 | -
isotetradecanoyl-phosphatidate cytidylyltransferase | CTP + 1,2-diisotetradecanoyl-sn-glycerol 3-phosphate <-> PPi + H+ + CDP-1,2-diisotetradecanoylglycerol | cytosol | 2.7.7.41 | 1599__SBML_DOT)SBML_DOT__peg_._335 | -
lactate oxidation | L-Lactate + Ubiquinone-8 -> Pyruvate + Ubiquinol-8 | cytosol | 1.1.2.3 | 1599__SBML_DOT)SBML_DOT__peg_._1020 or 1599__SBML_DOT)SBML_DOT__peg_._1973 | -
2-Acetolactate pyruvate-lyase (carboxylating) | TPP + ALCTT <-> Pyruvate + 2-Hydroxyethyl-ThPP | cytosol | 2.2.1.6 | 1599__SBML_DOT)SBML_DOT__peg_._1673 | -
Biuret amidohydrolase | H2O + H+ + Biuret <-> CO2 + NH3 + Urea | cytosol | 3.5.1.84 | 1599__SBML_DOT)SBML_DOT__peg_._1177 or 1599__SBML_DOT)SBML_DOT__peg_._1464 | -
isopentadecanoyl-lipoteichoic acid synthesis (n=24), unlinked, D-alanine substituted | 24 ATP + 24 D-Alanine + Isopentadecanoyllipoteichoic acid (n=24), linked, unsubstituted -> 24 PPi + 24 AMP + 48 H+ + Isopentadecanoyllipoteichoic acid (n=24), linked, D-alanine substituted | cytosol | - | 1599__SBML_DOT)SBML_DOT__peg_._89 | -
14-methyl-trans-pentadec-2-enoyl-ACP:NAD+ oxidoreductase (A-specific) | NADH + H+ + 14-methyl-trans-pentadec-2-enoyl-ACP -> NAD + 14-methyl-pentadecanoyl-ACP | cytosol | 1.3.1.0 | 1599__SBML_DOT)SBML_DOT__peg_._1528 | -
Undecaprenyl-diphospho-N-acetylmuramoyl-(N-acetylglucosamine)- | ATP + NH3 + Undecaprenyl-diphospho-N-acetylmuramoyl-(N-acetylglucosamine)-L-alanyl-D-glutamyl-L-lysyl-D-alanyl-D-alanine -> ADP + Phosphate + H+ + Undecaprenyl-diphospho-N-acetylmuramoyl-(N-acetylglucosamine)-L-alanyl-D-glutaminyl-L-lysyl-D-alanyl-D-alanine | cytosol | 6.3.1.2 | 1599__SBML_DOT)SBML_DOT__peg_._356 | -
10-methyl-trans-undec-2-enoyl-ACP:NAD+ oxidoreductase (A-specific) | NADH + H+ + 10-methyl-trans-undec-2-enoyl-ACP -> NAD + 10-methyl-undecanoyl-ACP | cytosol | 1.3.1.0 | 1599__SBML_DOT)SBML_DOT__peg_._1528 | -
10-methyl-undecanoyl-ACP:malonyl-[acyl-carrier-protein] C-acyltransferase (decarboxylating) | Malonyl-acyl-carrierprotein- + 10-methyl-undecanoyl-ACP -> CO2 + ACP + 12-methyl-3-oxo-tridecanoyl-ACP | cytosol | 2.3.1.0 | 1599__SBML_DOT)SBML_DOT__peg_._1534 and 1599__SBML_DOT)SBML_DOT__peg_._1538 | -
6-methyl-trans-hept-2-enoyl-ACP:NAD+ oxidoreductase (A-specific) | NADH + H+ + 6-methyl-trans-hept-2-enoyl-ACP -> NAD + 6-methyl-heptanoyl-ACP | cytosol | 1.3.1.0 | 1599__SBML_DOT)SBML_DOT__peg_._1528 | -
6-methyl-heptanoyl-ACP:malonyl-[acyl-carrier-protein] C-acyltransferase (decarboxylating) | Malonyl-acyl-carrierprotein- + 6-methyl-heptanoyl-ACP -> CO2 + ACP + 8-methyl-3-oxo-nonanoyl-ACP | cytosol | 2.3.1.0 | 1599__SBML_DOT)SBML_DOT__peg_._1534 and 1599__SBML_DOT)SBML_DOT__peg_._1538 | -
guanylate kinase (GMP:dATP) | H+ + dATP + GMP <-> GDP + dADP | cytosol | - | 1599__SBML_DOT)SBML_DOT__peg_._613 | -
rxn03282 | NAD + 5beta-Cholestane-3alpha,7alpha,26-triol <-> NADH + H+ + 3alpha,7alpha-Dihydroxy-5beta-cholestan-26-al | cytosol | 1.1.1.1 | 1599__SBML_DOT)SBML_DOT__peg_._503 or 1599__SBML_DOT)SBML_DOT__peg_._685 or 1599__SBML_DOT)SBML_DOT__peg_._69 or 1599__SBML_DOT)SBML_DOT__peg_._950 | -
RNA transcription | -> RNA transcription | cytosol | - | 1599__SBML_DOT)SBML_DOT__peg_._145 and 1599__SBML_DOT)SBML_DOT__peg_._1854 and 1599__SBML_DOT)SBML_DOT__peg_._187 and 1599__SBML_DOT)SBML_DOT__peg_._188 and 1599__SBML_DOT)SBML_DOT__peg_._567 and 1599__SBML_DOT)SBML_DOT__peg_._591 and 1599__SBML_DOT)SBML_DOT__peg_._862 and 1599__SBML_DOT)SBML_DOT__peg_._863 and 1599__SBML_DOT)SBML_DOT__peg_._897 | -
CDP-diacylglycerol synthetase (n-C12:0) | CTP + 1,2-didodecanoyl-sn-glycerol 3-phosphate <-> PPi + H+ + CDP-1,2-didodecanoylglycerol | cytosol | 2.7.7.41 | 1599__SBML_DOT)SBML_DOT__peg_._335 | -
isotetradecanoyl-lipoteichoic acid synthesis (n=24), unlinked, D-alanine substituted | 24 ATP + 24 D-Alanine + Isotetradecanoyllipoteichoic acid (n=24), linked, unsubstituted -> 24 PPi + 24 AMP + 48 H+ + Isotetradecanoyllipoteichoic acid (n=24), linked, D-alanine substituted | cytosol | - | 1599__SBML_DOT)SBML_DOT__peg_._89 | -
aminopeptidase | H2O + Ala-Leu -> L-Alanine + L-Leucine | cytosol | 3.4.13.18 | 1599__SBML_DOT)SBML_DOT__peg_._809 | -
Secondary_alcohol:NAD+ oxidoreductase | NAD + Secondary alcohol <-> NADH + H+ + Ketone | cytosol | 1.1.1.1 | 1599__SBML_DOT)SBML_DOT__peg_._503 or 1599__SBML_DOT)SBML_DOT__peg_._685 or 1599__SBML_DOT)SBML_DOT__peg_._69 or 1599__SBML_DOT)SBML_DOT__peg_._950 | -
myristoyl-lipoteichoic acid synthesis (n=24), linked, glucose substituted | 24 UDP-glucose + Myristoyllipoteichoic acid (n=24), linked, unsubstituted <-> 24 UDP + Myristoyllipoteichoic acid (n=24), linked, glucose substituted | cytosol | 2.4.1.52 | 1599__SBML_DOT)SBML_DOT__peg_._1005 | -
Protein biosynthesis | -> Protein biosynthesis | cytosol | - | (1599__SBML_DOT)SBML_DOT__peg_._105 or 1599__SBML_DOT)SBML_DOT__peg_._884) and (1599__SBML_DOT)SBML_DOT__peg_._1373 or 1599__SBML_DOT)SBML_DOT__peg_._411) and (1599__SBML_DOT)SBML_DOT__peg_._1374 or 1599__SBML_DOT)SBML_DOT__peg_._1834) and (1599__SBML_DOT)SBML_DOT__peg_._368 or 1599__SBML_DOT)SBML_DOT__peg_._531) and 1599__SBML_DOT)SBML_DOT__peg_._1008 and 1599__SBML_DOT)SBML_DOT__peg_._1013 and 1599__SBML_DOT)SBML_DOT__peg_._1038 and 1599__SBML_DOT)SBML_DOT__peg_._1054 and 1599__SBML_DOT)SBML_DOT__peg_._129 and 1599__SBML_DOT)SBML_DOT__peg_._1294 and 1599__SBML_DOT)SBML_DOT__peg_._1307 and 1599__SBML_DOT)SBML_DOT__peg_._1341 and 1599__SBML_DOT)SBML_DOT__peg_._1345 and 1599__SBML_DOT)SBML_DOT__peg_._1388 and 1599__SBML_DOT)SBML_DOT__peg_._1393 and 1599__SBML_DOT)SBML_DOT__peg_._1443 and 1599__SBML_DOT)SBML_DOT__peg_._1444 and 1599__SBML_DOT)SBML_DOT__peg_._146 and 1599__SBML_DOT)SBML_DOT__peg_._153 and 1599__SBML_DOT)SBML_DOT__peg_._155 and 1599__SBML_DOT)SBML_DOT__peg_._157 and 1599__SBML_DOT)SBML_DOT__peg_._1620 and 1599__SBML_DOT)SBML_DOT__peg_._1759 and 1599__SBML_DOT)SBML_DOT__peg_._1773 and 1599__SBML_DOT)SBML_DOT__peg_._18 and 1599__SBML_DOT)SBML_DOT__peg_._1835 and 1599__SBML_DOT)SBML_DOT__peg_._1843 and 1599__SBML_DOT)SBML_DOT__peg_._1850 and 1599__SBML_DOT)SBML_DOT__peg_._1851 and 1599__SBML_DOT)SBML_DOT__peg_._329 and 1599__SBML_DOT)SBML_DOT__peg_._344 and 1599__SBML_DOT)SBML_DOT__peg_._345 and 1599__SBML_DOT)SBML_DOT__peg_._412 and 1599__SBML_DOT)SBML_DOT__peg_._431 and 1599__SBML_DOT)SBML_DOT__peg_._432 and 1599__SBML_DOT)SBML_DOT__peg_._435 and 1599__SBML_DOT)SBML_DOT__peg_._526 and 1599__SBML_DOT)SBML_DOT__peg_._537 and 1599__SBML_DOT)SBML_DOT__peg_._541 and 1599__SBML_DOT)SBML_DOT__peg_._550 and 1599__SBML_DOT)SBML_DOT__peg_._602 and 1599__SBML_DOT)SBML_DOT__peg_._609 and 1599__SBML_DOT)SBML_DOT__peg_._626 and 1599__SBML_DOT)SBML_DOT__peg_._628 and 1599__SBML_DOT)SBML_DOT__peg_._77 and 1599__SBML_DOT)SBML_DOT__peg_._777 and 1599__SBML_DOT)SBML_DOT__peg_._778 and 1599__SBML_DOT)SBML_DOT__peg_._779 and 1599__SBML_DOT)SBML_DOT__peg_._866 and 1599__SBML_DOT)SBML_DOT__peg_._867 and 1599__SBML_DOT)SBML_DOT__peg_._870 and 1599__SBML_DOT)SBML_DOT__peg_._871 and 1599__SBML_DOT)SBML_DOT__peg_._872 and 1599__SBML_DOT)SBML_DOT__peg_._873 and 1599__SBML_DOT)SBML_DOT__peg_._874 and 1599__SBML_DOT)SBML_DOT__peg_._875 and 1599__SBML_DOT)SBML_DOT__peg_._876 and 1599__SBML_DOT)SBML_DOT__peg_._877 and 1599__SBML_DOT)SBML_DOT__peg_._878 and 1599__SBML_DOT)SBML_DOT__peg_._879 and 1599__SBML_DOT)SBML_DOT__peg_._880 and 1599__SBML_DOT)SBML_DOT__peg_._881 and 1599__SBML_DOT)SBML_DOT__peg_._882 and 1599__SBML_DOT)SBML_DOT__peg_._883 and 1599__SBML_DOT)SBML_DOT__peg_._885 and 1599__SBML_DOT)SBML_DOT__peg_._886 and 1599__SBML_DOT)SBML_DOT__peg_._887 and 1599__SBML_DOT)SBML_DOT__peg_._888 and 1599__SBML_DOT)SBML_DOT__peg_._889 and 1599__SBML_DOT)SBML_DOT__peg_._890 and 1599__SBML_DOT)SBML_DOT__peg_._894 and 1599__SBML_DOT)SBML_DOT__peg_._895 and 1599__SBML_DOT)SBML_DOT__peg_._896 and 1599__SBML_DOT)SBML_DOT__peg_._898 and 1599__SBML_DOT)SBML_DOT__peg_._961 | -
CDP-diacylglycerol synthetase (n-C16:1) | CTP + 1,2-dihexadec-9-enoyl-sn-glycerol 3-phosphate <-> PPi + H+ + CDP-1,2-dihexadec-9-enoylglycerol | cytosol | 2.7.7.41 | 1599__SBML_DOT)SBML_DOT__peg_._335 | -
rxn06752 | H2O + GM2 <-> Neu5Ac + GA2 | cytosol | 3.2.1.18 | 1599__SBML_DOT)SBML_DOT__peg_._1822 | -
rxn06394 | Neu5Ac + LacCer <-> H2O + GM3 | cytosol | 3.2.1.18 | 1599__SBML_DOT)SBML_DOT__peg_._1822 | -
rxn03467 | H2O + GT1b <-> Neu5Ac + GD1b | cytosol | 3.2.1.18 | 1599__SBML_DOT)SBML_DOT__peg_._1822 | -
rxn06760 | Neu5Ac + GM1 <-> H2O + GD1a | cytosol | 3.2.1.18 | 1599__SBML_DOT)SBML_DOT__peg_._1822 | -
rxn03185 | CMP-N-acetylneuraminate + GD1a <-> CMP + H+ + GT1b | cytosol | 2.4.99.8 | 1599__SBML_DOT)SBML_DOT__peg_._619 | -
rxn06759 | CMP-N-acetylneuraminate + GM1 <-> CMP + H+ + GD1b | cytosol | 2.4.99.8 | 1599__SBML_DOT)SBML_DOT__peg_._619 | -
anteisopentadecanoyl-phosphatidate cytidylyltransferase | CTP + 1,2-dianteisopentadecanoyl-sn-glycerol 3-phosphate <-> PPi + H+ + CDP-1,2-dianteisopentadecanoylglycerol | cytosol | 2.7.7.41 | 1599__SBML_DOT)SBML_DOT__peg_._335 | -
palmitoyl-lipoteichoic acid synthesis (n=24), unlinked, D-alanine substituted | 24 ATP + 24 D-Alanine + Palmitoyllipoteichoic acid (n=24), linked, unsubstituted -> 24 PPi + 24 AMP + 48 H+ + Palmitoyllipoteichoic acid (n=24), linked, D-alanine substituted | cytosol | - | 1599__SBML_DOT)SBML_DOT__peg_._89 | -
isohexadecanoyl-lipoteichoic acid synthesis (n=24), unlinked, D-alanine substituted | 24 ATP + 24 D-Alanine + Isohexadecanoyllipoteichoic acid (n=24), linked, unsubstituted -> 24 PPi + 24 AMP + 48 H+ + Isohexadecanoyllipoteichoic acid (n=24), linked, D-alanine substituted | cytosol | - | 1599__SBML_DOT)SBML_DOT__peg_._89 | -
anteisopentadecanoyl-lipoteichoic acid synthesis (n=24), linked, glucose substituted | 24 UDP-glucose + Anteisopentadecanoyllipoteichoic acid (n=24), linked, unsubstituted <-> 24 UDP + Anteisopentadecanoyllipoteichoic acid (n=24), linked, glucose substituted | cytosol | 2.4.1.52 | 1599__SBML_DOT)SBML_DOT__peg_._1005 | -
UDPglucosamine 4-epimerase | UDP-glucosamine <-> UDP-galactosamine | cytosol | 5.1.3.16 | 1599__SBML_DOT)SBML_DOT__peg_._1298 or 1599__SBML_DOT)SBML_DOT__peg_._317 | -
Arbutin 6-phosphate glucohydrolase | H2O + Arbutin-6P <-> D-glucose-6-phosphate + Quinol | cytosol | 3.2.1.86 | 1599__SBML_DOT)SBML_DOT__peg_._1518 or 1599__SBML_DOT)SBML_DOT__peg_._1820 or 1599__SBML_DOT)SBML_DOT__peg_._1821 or 1599__SBML_DOT)SBML_DOT__peg_._793 | -
6-phospho-beta-glucosidase | H2O + Salicin-6P -> D-glucose-6-phosphate + Saligenin | cytosol | - | 1599__SBML_DOT)SBML_DOT__peg_._1518 or 1599__SBML_DOT)SBML_DOT__peg_._1820 or 1599__SBML_DOT)SBML_DOT__peg_._1821 or 1599__SBML_DOT)SBML_DOT__peg_._793 | -
citrate oxaloacetate-lyase (forming acetate from the pro-S carboxymethyl group of citrate) | Citrate <-> Acetate + Oxaloacetate | cytosol | 4.1.3.6 | 1599__SBML_DOT)SBML_DOT__peg_._1284 or 1599__SBML_DOT)SBML_DOT__peg_._1283 or 1599__SBML_DOT)SBML_DOT__peg_._1285 | -
ATP:erythritol 4-phosphotransferase | ATP + Phycite <-> ADP + D-Erythritol 4-phosphate | cytosol | 2.7.1.27 | 1599__SBML_DOT)SBML_DOT__peg_._648 | -
3-Oxooctodecanoyl-ACP:malonyl-[acyl-carrier-protein] C-acyltransferase (decarboxylating) | hexadecanoyl-acp + Malonyl-acyl-carrierprotein- -> CO2 + ACP + 3-Oxooctodecanoyl-ACP | cytosol | 2.3.1.0 | 1599__SBML_DOT)SBML_DOT__peg_._1534 and 1599__SBML_DOT)SBML_DOT__peg_._1538 | -
rxn04132 | H2O + 5-Hydroxyisourate -> CO2 + H+ + (R)-Allantoin | cytosol | - | - | -
anteisopentadecanoyl-lipoteichoic acid synthesis (n=24), unlinked, D-alanine substituted | 24 ATP + 24 D-Alanine + Anteisopentadecanoyllipoteichoic acid (n=24), linked, unsubstituted -> 24 PPi + 24 AMP + 47 H+ + Anteisopentadecanoyllipoteichoic acid (n=24), linked, D-alanine substituted | cytosol | - | 1599__SBML_DOT)SBML_DOT__peg_._89 | -
ATP:protein-L-histidine N(pi)-phosphotransferase | ATP + Protein histidine <-> ADP + H+ + Protein N-pros-phosphohistidine | cytosol | 2.7.13.1 | 1599__SBML_DOT)SBML_DOT__peg_._1503 or 1599__SBML_DOT)SBML_DOT__peg_._300 or 1599__SBML_DOT)SBML_DOT__peg_._540 | -
isotetradecanoyl-lipoteichoic acid synthesis (n=24), linked, glucose substituted | 24 UDP-glucose + Isotetradecanoyllipoteichoic acid (n=24), linked, unsubstituted <-> 24 UDP + Isotetradecanoyllipoteichoic acid (n=24), linked, glucose substituted | cytosol | 2.4.1.52 | 1599__SBML_DOT)SBML_DOT__peg_._1005 | -
CDP-diacylglycerol synthetase (n-C18:1) | CTP + 1,2-dioctadec-11-enoyl-sn-glycerol 3-phosphate <-> PPi + H+ + CDP-1,2-dioctadec-11-enoylglycerol | cytosol | 2.7.7.41 | 1599__SBML_DOT)SBML_DOT__peg_._335 | -
rxn06750 | CMP-N-acetylneuraminate + GM2 <-> CMP + H+ + GD2 | cytosol | 2.4.99.8 | 1599__SBML_DOT)SBML_DOT__peg_._619 | -
CDP-diacylglycerol synthetase (n-C16:0) | CTP + 1,2-dihexadecanoyl-sn-glycerol 3-phosphate <-> PPi + H+ + CDP-1,2-dihexadecanoylglycerol | cytosol | 2.7.7.41 | 1599__SBML_DOT)SBML_DOT__peg_._335 | -
4-methyl-trans-pent-2-enoyl-ACP:NAD+ oxidoreductase (A-specific) | NADH + H+ + 4-methyl-trans-pent-2-enoyl-ACP -> NAD + 4-methyl-pentanoyl-ACP | cytosol | 1.3.1.0 | 1599__SBML_DOT)SBML_DOT__peg_._1528 | -
4-methyl-pentanoyl-ACP:malonyl-[acyl-carrier-protein] C-acyltransferase (decarboxylating) | Malonyl-acyl-carrierprotein- + 4-methyl-pentanoyl-ACP -> CO2 + ACP + 6-methyl-3-oxo-heptanoyl-ACP | cytosol | 2.3.1.0 | 1599__SBML_DOT)SBML_DOT__peg_._1534 and 1599__SBML_DOT)SBML_DOT__peg_._1538 | -
12-methyl-trans-tridec-2-enoyl-ACP:NAD+ oxidoreductase (A-specific) | NADH + H+ + 12-methyl-trans-tridec-2-enoyl-ACP -> NAD + 12-methyl-tridecanoyl-ACP | cytosol | 1.3.1.0 | 1599__SBML_DOT)SBML_DOT__peg_._1528 | -
12-methyl-tridecanoyl-ACP:malonyl-[acyl-carrier-protein] C-acyltransferase (decarboxylating) | Malonyl-acyl-carrierprotein- + 12-methyl-tridecanoyl-ACP -> CO2 + ACP + 14-methyl-3-oxo-pentadecanoyl-ACP | cytosol | 2.3.1.0 | 1599__SBML_DOT)SBML_DOT__peg_._1534 and 1599__SBML_DOT)SBML_DOT__peg_._1538 | -
[Protein]-L-serine epimerase | Protein serine <-> [Protein]-D-serine | cytosol | 5.1.1.16 | 1599__SBML_DOT)SBML_DOT__peg_._96 | -
ADP:D-ribose-5-phosphate adenylyltransferase | ADP + ribose-5-phosphate <-> Phosphate + ADPribose | cytosol | 2.7.7.35 | 1599__SBML_DOT)SBML_DOT__peg_._1004 | -
CMP-N-acetylneuraminate:alpha-N-acetylneuraminyl-2,3-beta-D-galactoside alpha-2,8-N-acetylneuraminyltransferase | CMP-N-acetylneuraminate + alpha-N-Acetylneuraminyl-2,3-beta-D-galactosyl-R <-> CMP + H+ + alpha-N-Acetylneuraminyl-2,8-alpha-N-acetylneuraminyl-2,3-beta-D- galactosyl-R | cytosol | 2.4.99.8 | 1599__SBML_DOT)SBML_DOT__peg_._619 | -
S-Methyl-3-phospho-1-thio-D-glycerate phosphohydrolase | H2O + S-Methyl-3-phospho-1-thio-D-glycerate <-> Phosphate + H+ + S-Methyl-1-thio-D-glycerate | cytosol | 3.1.3.14 | 1599__SBML_DOT)SBML_DOT__peg_._168 | -
isohexadecanoyl-lipoteichoic acid synthesis (n=24), linked, glucose substituted | 24 UDP-glucose + Isohexadecanoyllipoteichoic acid (n=24), linked, unsubstituted <-> 24 UDP + Isohexadecanoyllipoteichoic acid (n=24), linked, glucose substituted | cytosol | 2.4.1.52 | 1599__SBML_DOT)SBML_DOT__peg_._1005 | -
Lysolecithin 2,3-acylmutase | 3-Lysolecithin <-> 2-Lysolecithin | cytosol | 5.4.1.1 | 1599__SBML_DOT)SBML_DOT__peg_._392 or 1599__SBML_DOT)SBML_DOT__peg_._708 | -
isopentadecanoyl-phosphatidate cytidylyltransferase | CTP + 1,2-diisopentadecanoyl-sn-glycerol 3-phosphate <-> PPi + H+ + CDP-1,2-diisopentadecanoylglycerol | cytosol | 2.7.7.41 | 1599__SBML_DOT)SBML_DOT__peg_._335 | -
Dihydrolipoamide:NAD+ oxidoreductase | NAD + Dihydrolipoamide <-> NADH + H+ + Lipoamide | cytosol | 1.8.1.4 | 1599__SBML_DOT)SBML_DOT__peg_._1459 | -
6-phospho-beta-D-glucosyl-(1->4)-D-glucose 6-phosphoglucohydrolase | H2O + cellobiose 6-phoshate -> D-Glucose + D-glucose-6-phosphate | cytosol | 3.2.1.86 | (1599__SBML_DOT)SBML_DOT__peg_._1518 or 1599__SBML_DOT)SBML_DOT__peg_._1820 or 1599__SBML_DOT)SBML_DOT__peg_._1821 or 1599__SBML_DOT)SBML_DOT__peg_._793) or (1599__SBML_DOT)SBML_DOT__peg_._1518 or 1599__SBML_DOT)SBML_DOT__peg_._1820 or 1599__SBML_DOT)SBML_DOT__peg_._1821 or 1599__SBML_DOT)SBML_DOT__peg_._793) | -
8-methyl-trans-non-2-enoyl-ACP:NAD+ oxidoreductase (A-specific) | NADH + H+ + 8-methyl-trans-non-2-enoyl-ACP -> NAD + 8-methyl-nonanoyl-ACP | cytosol | 1.3.1.0 | 1599__SBML_DOT)SBML_DOT__peg_._1528 | -
8-methyl-nonanoyl-ACP:malonyl-[acyl-carrier-protein] C-acyltransferase (decarboxylating) | Malonyl-acyl-carrierprotein- + 8-methyl-nonanoyl-ACP -> CO2 + ACP + 10-methyl-3-oxo-undecanoyl-ACP | cytosol | 2.3.1.0 | 1599__SBML_DOT)SBML_DOT__peg_._1534 and 1599__SBML_DOT)SBML_DOT__peg_._1538 | -
Undecaprenyl-diphospho-N-acetylmuramoyl-(N-acetylglucosamine)- | ATP + NH3 + Undecaprenyl-diphospho-N-acetylmuramoyl--N-acetylglucosamine-L-ala-D-glu-meso-2-6-diaminopimeloyl-D-ala-D-ala -> ADP + Phosphate + H+ + Undecaprenyl-diphospho-N-acetylmuramoyl-(N-acetylglucosamine)-L-alanyl-D-glutaminyl-meso-2,6-diaminopimeloyl-D-alanyl-D-alanine | cytosol | 6.3.1.2 | 1599__SBML_DOT)SBML_DOT__peg_._356 | -
adenylate kinase (Inorganic triphosphate) | AMP + Triphosphate <-> ADP + PPi | cytosol | - | 1599__SBML_DOT)SBML_DOT__peg_._892 | -
rxn04133 | H2O + 5-Hydroxyisourate -> CO2 + H+ + Allantoin | cytosol | - | - | -
hydrogen peroxide reductase (thioredoxin) | H2O2 + trdrd -> 2 H2O + trdox | cytosol | 1.11.1.- | 1599__SBML_DOT)SBML_DOT__peg_._84 | -
trans-Octodec-2-enoyl-ACP:NAD+ oxidoreductase (A-specific) | NADH + H+ + trans-Octodec-2-enoyl-ACP -> NAD + Octodecanoyl-ACP | cytosol | 1.3.1.0 | 1599__SBML_DOT)SBML_DOT__peg_._1528 | -
CDP-diacylglycerol synthetase (n-C14:0) | CTP + 1,2-ditetradecanoyl-sn-glycerol 3-phosphate <-> PPi + H+ + CDP-1,2-ditetradecanoylglycerol | cytosol | 2.7.7.41 | 1599__SBML_DOT)SBML_DOT__peg_._335 | -
2-dehydropantoate formaldehyde-lyase (3-methyl-2-oxobutanoate-forming) | 2-Dehydropantoate <-> Formaldehyde + 3-Methyl-2-oxobutanoate | cytosol | 2.1.2.11, 4.1.2.12 | 1599__SBML_DOT)SBML_DOT__peg_._634 | -
TECA4S | H2O + 30 UDP-glucose + 30 UDP-N-acetyl-D-galactosamine -> 30 UDP + 30 H+ + 30 UMP + tcam | cytosol | - | - | -
2-octaprenyl-6-methoxyphenol hydroxylase | O2 + 2-Octaprenyl-6-methoxyphenol -> H2O + 2-Octaprenyl-6-methoxy-1,4-benzoquinone | cytosol | - | - | -
trans-hexaprenyltranstransferase | Isopentenyldiphosphate + all-trans-Hexaprenyl diphosphate -> PPi + H+ + all-trans-Heptaprenyl diphosphate | cytosol | 2.5.1.-, 2.5.1.30 | - | -
rxn12008 | Isopentenyldiphosphate + all-trans-Heptaprenyl diphosphate -> PPi + H+ + Farnesylfarnesylgeraniol | cytosol | 2.5.1.- | - | -
Adenosine 3',5'-bisphosphate 3'-phosphohydrolase | H2O + Adenosine 3-5-bisphosphate -> Phosphate + AMP | cytosol | 3.1.3.7 | - | -
CDP-glycerol:poly(glycerophosphate) glycerophosphotransferase | 45 CDPglycerol + N-Acetyl-beta-D-mannosaminyl-1,4-N-acetyl-D- glucosaminyldiphosphoundecaprenol -> 45 CMP + 45 H+ + Prenol-45n teichoic acid | cytosol | 2.7.8.12 | - | -
Poly(glycerol-phosphate) alpha-glucosyltransferase | 45 UDP-glucose + Prenol-45n teichoic acid <-> 45 UDP + Prenol-45n teichoic acid-glucose substituted | cytosol | 2.4.1.52 | 1599__SBML_DOT)SBML_DOT__peg_._1005 | -
D-alanine-poly(phosphoribitol) ligase | 45 ATP + 45 D-Alanine + Prenol-45n teichoic acid -> 45 PPi + 45 AMP + 90 H+ + Prenol-45n teichoic acid-alanine substituted | cytosol | 6.1.1.13 | 1599__SBML_DOT)SBML_DOT__peg_._86 and 1599__SBML_DOT)SBML_DOT__peg_._87 and 1599__SBML_DOT)SBML_DOT__peg_._89 | -
2-octaprenylphenol hydroxylase | O2 + 2 2-Octaprenylphenol -> 2 2-Octaprenyl-6-hydroxyphenol | cytosol | - | - | -
Lysophospholipase L1 (2-acylglycerophosphoglycerol, n-C18:0) (periplasm) | H+ + ocdca + Glycerophosphoglycerol -> H2O + 1-Acyl-sn-glycero-3-phosphoglycerol octadecanoyl | cytosol | 3.1.1.5 | - | -
Phospholipase A2 (phosphatidylglycerol, n-C18:0) (periplasm) | H+ + ocdca + 1-Acyl-sn-glycero-3-phosphoglycerol octadecanoyl -> H2O + Phosphatidylglycerol dioctadecanoyl | cytosol | 3.1.1.4 | - | -
stearoyl-cardiolipin synthase | 2 Phosphatidylglycerol dioctadecanoyl -> Glycerol + Stearoylcardiolipin (B. subtilis) | cytosol | - | - | -
(S)-2-methylbutanoyl-CoA:oxygen 2,3-oxidoreductase | 2 H2O + 2 Tiglyl-CoA -> O2 + 2 2-Methylbutyryl-CoA | cytosol | 1.3.99.2 | - | -
Lysophospholipase L2 (2-acylglycerophosphoethanolamine, n-C18:0) | H+ + Glycerophosphoethanolamine + ocdca -> H2O + 2-Acyl-sn-glycero-3-phosphoethanolamine (n-C18:0) | cytosol | 3.1.1.5 | - | -
Phospholipase A1 (phosphatidylethanolamine, n-C18:0) (periplasm) | H+ + ocdca + 2-Acyl-sn-glycero-3-phosphoethanolamine (n-C18:0) -> H2O + phosphatidylethanolamine dioctadecanoyl | cytosol | 3.1.1.32 | - | -
biotin-carboxyl-carrier-protein:carbon-dioxide ligase (ADP-forming) | ATP + H2CO3 + Holo-[carboxylase] <-> ADP + Phosphate + H+ + Carboxybiotin-carboxyl-carrier protein | cytosol | 6.3.4.14 | 1599__SBML_DOT)SBML_DOT__peg_._1531 and 1599__SBML_DOT)SBML_DOT__peg_._1533 and 1599__SBML_DOT)SBML_DOT__peg_._587 | -
Acetyl-CoA:carbon-dioxide ligase (ADP-forming) | Acetyl-CoA + Carboxybiotin-carboxyl-carrier protein -> Malonyl-CoA + Holo-[carboxylase] | cytosol | 6.4.1.2 | 1599__SBML_DOT)SBML_DOT__peg_._1529 and 1599__SBML_DOT)SBML_DOT__peg_._1530 | -
NADH dehydrogenase (menaquinone-8 & 0 protons) | NADH + H+ + Menaquinone 8 -> NAD + Menaquinol 8 | cytosol | 1.6.5.3 | 1599__SBML_DOT)SBML_DOT__peg_._1749 | -
L-Lactate dehydrogenase (menaquinone) | L-Lactate + Menaquinone 8 -> Pyruvate + Menaquinol 8 | cytosol | 1.1.2.3 | 1599__SBML_DOT)SBML_DOT__peg_._1020 or 1599__SBML_DOT)SBML_DOT__peg_._1973 | -
S-adenosylmethione:2-demethylmenaquinone methyltransferase | S-Adenosyl-L-methionine + 2-Demethylmenaquinone 8 -> S-Adenosyl-homocysteine + H+ + Menaquinone 8 | cytosol | - | - | -
S-adenosylmethione:2-demthylmenaquinone methyltransferase (menaquinone 7) | S-Adenosyl-homocysteine + H+ + Menaquinone 7 -> S-Adenosyl-L-methionine + 2dmmq7 | cytosol | - | - | -
1,4-dihydroxy-2-naphthoate octaprenyltransferase | NADH + CO2 + PPi + H+ + 2dmmq7 -> NAD + 1-4-Dihydroxy-2-naphthoate + all-trans-Heptaprenyl diphosphate | cytosol | - | - | -